Lactobacillus reuteri lpuph (Tjmoutinho/Lactobacillus): Exchange and demand reactions
Organism: Limosilactobacillus reuteri subsp. murium
84 reactions.

Boundary reactions, extracellular, both ways: Urea; H+; L-methionine R-oxide; Pb; Glycine; Salicin; Cd2+; GLUM; D-Fructose; H2O; L-Glutamate; Na+; Cu2+; Glycerol-3-phosphate; L-Arabinose; D-Mannitol; GLCN; NH3; L-Arginine; Ornithine; Fe2+; Maltose; Glycerol; Phosphate; L-Methionine; Zn2+; D-Glucose; Sucrose; Dulcose; D-Serine; GABA; L-Serine; Xylose; D-Methionine; N-Acetyl-D-glucosamine; Ursin; XAN; Riboflavin; Sorbitol; D-Alanine; Galactose; Mg; L-Malate; D-Mannose; L-Lysine; fe3; Mn2+; Co2+; L-Methionine S-oxide; Cl-; 2-Oxoglutarate; Hg2+; TRHL; HYXN; O2; Uracil; L-Glutamine; K+; Thiamin; CELB; CO2; ocdca; 4-Hydroxybenzoate; L-Leucine; L-Isoleucine; CoA; Heme; L-Histidine; Folate; L-Tyrosine; Menaquinone 7; L-Valine; Ca2+; Oxidized glutathione; Spermidine; Guanosine; NADP; L-Phenylalanine; Sulfate; L-Tryptophan; Dephospho-CoA; S-Methyl-L-methionine; S-Ribosylhomocysteine.

Boundary reactions, cytosol, both ways: Biomass.